Roseobacter-litoralis-strain-B14 (27410/27410-2020-group-project-group11_-roseobacter): Aromatic Acid Breakdown
Organism: Roseobacter litoralis
3 reactions and 2 genes.
The model file names no subsystems; reactions are grouped by the subsystem or pathway that their identifiers have in BiGG, VMH, KEGG or MetaCyc, so a group may be only a fragment of its pathway.

reaction | equation | compartment | EC | gene rule | PMID
3HOXPACt2pp: HPA permease | H+ [periplasm] + 3 Hydroxyphenylacetic acid [periplasm] => H+ [cytosol] + 3 Hydroxyphenylacetic acid [cytosol] | several | - | WP_187429743.1 | -
3HPAOX: HPA monooxygenase | H+ + NADH + O2 + 3 Hydroxyphenylacetic acid => H2O + NAD+ + 3-4-Dihydroxyphenylacetate | cytosol | 1.14.14.9 | - | -
PACt1: Phenylacetic acid transport via outer membrane porin | Phenylacetic acid [extracellular space] <=> Phenylacetic acid [periplasm] | several | - | WP_187430861.1 | -